The Consensus Genome-Scale Metabolic Model of Yeast (hongzhonglu/digital_cell_course), a genome-scale metabolic model of Saccharomyces cerevisiae S288C: subsystems with one or two reactions

Biotin metabolism
1. 8-amino-7-oxononanoate synthase
   H+ + L-alanine + pimeloyl-CoA -> 8-amino-7-oxononanoate + carbon dioxide + coenzyme A  (cytoplasm)
   Evidence: PMID 16269718
   Note: model.S(601,77) curated (PR #222)
2. biotin-[acetyl-CoA-carboxylase] ligase, EC 6.3.4.-, 6.3.4.10, 6.3.4.11, 6.3.4.15, 6.3.4.9
   ATP + biotin + H+ -> biotinyl-5'-AMP + diphosphate  (cytoplasm)
   Genes: BPL1 [YDL141W]
   Evidence: PMID 9688262

Propanoate metabolism
1. methylisocitrate lyase, EC 4.1.3.30
   (2S,3R)-3-hydroxybutane-1,2,3-tricarboxylic acid -> pyruvate + succinate  (mitochondrion)
   Genes: ICL2 [YPR006C]
   Evidence: PMID 16332871
2. methylglyoxal synthase
   dihydroxyacetone phosphate -> methylglyoxal + phosphate  (cytoplasm)

C5-branched dibasic acid metabolism
1. spontaneous cis-aconitate(3-) to trans-aconitate
   cis-aconitate <-> trans-aconitate  (mitochondrion)
   Evidence: PMID 11329290
2. spontaneous cis-aconitate(3-) to trans-aconitate
   cis-aconitate <-> trans-aconitate  (cytoplasm)
   Evidence: PMID 11329290

Superoxide metabolism
1. superoxide:superoxide oxidoreductase, EC 1.15.1.1
   2 H+ + 2 superoxide -> hydrogen peroxide + oxygen  (mitochondrion)
   Genes: SOD2 [YHR008C]
   Note: added after new annotation (PR #142) | rxnDirection curated (PR #227)
2. superoxide:superoxide oxidoreductase, EC 1.15.1.1
   2 H+ + 2 superoxide -> hydrogen peroxide + oxygen  (cytoplasm)
   Genes: SOD1 [YJR104C]
   Note: added after new annotation (PR #142) | rxnDirection curated (PR #227)

Transport [m, v]
1. Zinc transporter YKE4
   Zn(2+) [mitochondrion] <-> Zn(2+) [vacuole]
   Genes: ZRC1 [YMR243C] or COT1 [YOR316C]
   Note: added after new annotation (PR #142)

Lipoic acid metabolism
1. protein N6-(octanoyl)lysine:sulfur sulfurtransferase, EC 2.8.1.8
   2 S-adenosyl-L-methionine + Protein N6-(octanoyl)lysine + 2 Sulfur donor <-> 2 L-methionine + Protein N6-(lipoyl)lysine + 2 5'-Deoxyadenosine  (mitochondrion)
   Genes: LIP5 [YOR196C]
   Note: added after new annotation (PR #142)
2. octanoyl-[acp]:sulfur sulfurtransferase, EC 2.8.1.8
   octanoyl-ACP + 2 S-adenosyl-L-methionine + 2 Sulfur donor <-> 2 L-methionine + Lipoyl-[acp] + 2 5'-Deoxyadenosine  (mitochondrion)
   Genes: LIP5 [YOR196C]
   Note: added after new annotation (PR #142)

Taurine and hypotaurine metabolism
1. alkaline phosphatase, EC 3.1.3.-
   H2O + cysteamine S-phosphate -> phosphate + cysteamine  (cytoplasm)
   Note: added after the Biolog update (PR #149); rhea:37251;cysteamine S-phosphate_P Source
2. Cysteamine:oxygen oxidoreductase, EC 1.13.11.19
   oxygen + cysteamine -> H+ + hypotaurine  (cytoplasm)
   Note: added after the Biolog update (PR #149); rhea:14409;cysteamine S-phosphate_P Source